Vitamin B12 metabolism in Collinsella tanakaei YIT 12063
Subsystem of AGORA 1.03 Collinsella tanakaei YIT 12063, a genome-scale metabolic model of Collinsella tanakaei YIT 12063. It holds 30 reactions and 29 genes.

1. Cobinamide adenyltransferase, EC 2.5.1.17
   ATP + Cobinamide + H+ ⇌ Adenosyl cobinamide + triphosphate(5-)  (cytosol)
   Genes: g.27481.CDS.46

2. Adenosyl cobinamide kinase, EC 2.7.1.156
   Adenosyl cobinamide + ATP → Adenosyl cobinamide phosphate + ADP + H+  (cytosol)
   Genes: g.27481.CDS.1870

3. Adenosyl cobinamide phosphate guanyltransferase, EC 2.7.7.62
   Adenosyl cobinamide phosphate + GTP + H+ → Adenosine-GDP-cobinamide + Diphosphate  (cytosol)
   Genes: 742742.3.peg.1574

4. Adenosylcobalamin 5-phosphate synthase, EC 2.7.8.26
   Adenosine-GDP-cobinamide + N1-(alpha-D-ribosyl)-5,6-dimethylbenzimidazole → Adenosylcobalamin + GMP + H+  (cytosol)
   Genes: 742742.3.peg.1575

5. Adenosyl cobinamide kinase (GTP)
   Adenosyl cobinamide + GTP → Adenosyl cobinamide phosphate + GDP + H+  (cytosol)
   Genes: g.27481.CDS.1870

6. precorrin-3B C17-methyltransferase, EC 2.1.1.131
   S-Adenosyl-L-methionine + Precorrin 3B → S-Adenosyl-L-homocysteine + 3 H+ + Precorrin 4  (cytosol)
   Genes: g.27481.CDS.1704

7. precorrin-4 C11-methyltransferase, EC 2.1.1.133
   S-Adenosyl-L-methionine + Precorrin 4 → S-Adenosyl-L-homocysteine + H+ + Precorrin 5  (cytosol)
   Genes: g.27481.CDS.1272

8. precorrin-2 C20-methyltransferase, EC 2.1.1.130
   S-Adenosyl-L-methionine + dihydrosirohydrochlorin → S-Adenosyl-L-homocysteine + H+ + Precorrin 3 A  (cytosol)
   Genes: g.27481.CDS.1662

9. precorrin-6A reductase, EC 1.3.1.54
   H+ + NADPH + Precorrin 6A → NADP+ + Precorrin 6B  (cytosol)
   Genes: g.27481.CDS.1564

10. precorrin-6Y C5,15-methyltransferase (decarboxylating), EC 2.1.1.132
   2 S-Adenosyl-L-methionine + Precorrin 6B → 2 S-Adenosyl-L-homocysteine + CO2 + 2 H+ + Precorrin 8  (cytosol)
   Genes: g.27481.CDS.1075 or g.27481.CDS.1075

11. precorrin-8X methylmutase, EC 5.4.99.61
   H+ + Precorrin 8 → Hydrogenobyrinate  (cytosol)
   Genes: g.27481.CDS.1493

12. Hydrogenobyrinate  <=> Hydrogenobyrinate a,c diamide
   2 ATP + 2 L-glutamine + H2O + Hydrogenobyrinate → 2 ADP + 2 L-glutamate(1-) + H+ + Hydrogenobyrinate a,c diamide + Diphosphate  (cytosol)
   Genes: g.27481.CDS.1626

13. alpha-ribazole 5-phosphate phosphatase, EC 3.1.3.73
   N1-(5-Phospho-alpha-D-ribosyl)-5,6-dimethylbenzimidazole + H2O → phosphate + N1-(alpha-D-ribosyl)-5,6-dimethylbenzimidazole  (cytosol)
   Genes: g.27481.CDS.1846

14. sirohydrochlorin cobaltochelatase, EC 4.99.1.3
   Co2+ + dihydrosirohydrochlorin → cobalt-precorrin 2 + 3 H+  (cytosol)
   Genes: 742742.3.peg.1565

15. precorrin-2 C20-methyltransferase, EC 2.1.1.151
   S-Adenosyl-L-methionine + cobalt-precorrin 2 → S-Adenosyl-L-homocysteine + cobalt-precorrin 3 + H+  (cytosol)
   Genes: 742742.3.peg.1568

16. precorrin-3B C17-methyltransferase, EC 2.1.1.131
   S-Adenosyl-L-methionine + cobalt-precorrin 3 → S-Adenosyl-L-homocysteine + cobalt-precorrin 4  (cytosol)
   Genes: 742742.3.peg.1569 or 742742.3.peg.1570

17. precorrin-4 C11-methyltransferase, EC 2.1.1.133
   S-Adenosyl-L-methionine + cobalt-precorrin 4 → S-Adenosyl-L-homocysteine + cobalt-precorrin 5 + H+  (cytosol)
   Genes: 742742.3.peg.1566

18. Precorrin-5 C1-methyltransferase, step 1
   cobalt-precorrin 5 + H2O → acetaldehyde + Cobalt-precorrin-5b + H+  (cytosol)
   Genes: g.27481.CDS.1526

19. Precorrin-5 C1-methyltransferase, step 2
   S-Adenosyl-L-methionine + Cobalt-precorrin-5b → S-Adenosyl-L-homocysteine + cobalt-precorrin 6  (cytosol)
   Genes: g.27481.CDS.1688

20. precorrin-6A reductase, EC 1.3.1.54
   cobalt-precorrin 6 + H+ + NADPH → cobalt-dihydro-precorrin 6 + NADP+  (cytosol)
   Genes: 742742.3.peg.1582

21. precorrin-6Y C5,15-methyltransferase (decarboxylating), EC 2.1.1.132
   2 S-Adenosyl-L-methionine + cobalt-dihydro-precorrin 6 → 2 S-Adenosyl-L-homocysteine + CO2 + cobalt-precorrin 8 + H+  (cytosol)
   Genes: 742742.3.peg.1571

22. precorrin-8X methylmutase, EC 5.4.99.60
   cobalt-precorrin 8 ⇌ Cobyrinate  (cytosol)
   Genes: 742742.3.peg.1581

23. Cob(II)yrinate a,c-diamide synthase (glutamine-hydrolysing)
   2 ATP + Cobyrinate + 2 L-glutamine + H2O → 2 ADP + Cob(II)yrinate a,c diamide + 2 L-glutamate(1-) + H+ + Diphosphate  (cytosol)
   Genes: 742742.3.peg.1572

24. cob(II)yrinic acid a,c-diamide reductase
   2 Cob(II)yrinate a,c diamide + NADH → 2 Cob(I)yrinate a,c diamide + H+ + NAD+  (cytosol)
   Genes: 742742.3.peg.475

25. cob(I)yrinic acid a,c-diamide adenosyltransferase, EC 2.5.1.17
   ATP + Cob(I)yrinate a,c diamide + H+ → Adenosyl cobyrinate diamide + triphosphate(5-)  (cytosol)
   Genes: 742742.3.peg.475

26. adenosylcobyric acid synthase (glutamine-hydrolysing), EC 6.3.5.10
   Adenosyl cobyrinate diamide + 4 ATP + 4 L-glutamine + 4 H2O → adenosyl-cobyric acid + 4 ADP + 4 L-glutamate(1-) + 4 H+ + 4 phosphate  (cytosol)
   Genes: 742742.3.peg.1580

27. adenosylcobinamide-phosphate synthase, EC 6.3.1.10
   adenosyl-cobyric acid + 1-Aminopropan-2-ol + ATP → Adenosyl cobinamide + ADP + H+ + phosphate  (cytosol)
   Genes: g.27481.CDS.1383

28. adenosylcobinamide-phosphate synthase, EC 6.3.1.10
   adenosyl-cobyric acid + D-1-Aminopropan-2-ol O-phosphate + ATP → Adenosyl cobinamide phosphate + ADP + H+ + phosphate  (cytosol)
   Genes: 742742.3.peg.1578

29. sirohydrochlorin cobaltochelatase, irreversible
   Co2+ + sirohydrochlorin → cobalt-precorrin 2 + H+  (cytosol)
   Genes: g.27481.CDS.1378

30. threonine-phosphate decarboxylase
   H+ + L-Threonine O-3-phosphate → D-1-Aminopropan-2-ol O-phosphate + CO2  (cytosol)
   Genes: g.27481.CDS.1019

Genes: 742742.3.peg.1574, g.27481.CDS.1383, 742742.3.peg.1578, 742742.3.peg.1580, g.27481.CDS.1870, 742742.3.peg.1575, g.27481.CDS.46, 742742.3.peg.1568, 742742.3.peg.1569, 742742.3.peg.1570, 742742.3.peg.1566, g.27481.CDS.1526, g.27481.CDS.1688, 742742.3.peg.1571, 742742.3.peg.1582, 742742.3.peg.1581, 742742.3.peg.475, 742742.3.peg.1572, g.27481.CDS.1272, g.27481.CDS.1704, g.27481.CDS.1662, g.27481.CDS.1564, g.27481.CDS.1075, g.27481.CDS.1493, g.27481.CDS.1626, g.27481.CDS.1846, 742742.3.peg.1565, g.27481.CDS.1378, g.27481.CDS.1019